# Glycolysis / Gluconeogenesis - Helicobacter pylori 2017
KEGG pathway hpq00010
Organism: Helicobacter pylori 2017 (Prokaryotes > Bacteria > Campylobacterota > Helicobacter)
Derived from the reference map by orthology, which does not show that the pathway is active here.
Only part of this genome's gene assignments is listed here.
Class: Metabolism > Carbohydrate metabolism

[Glycolysis (Embden-Meyerhof pathway), glucose => pyruvate (module M00001, partly present)]
Step 1: alpha-D-Glucose => alpha-D-Glucose 6-phosphate. ATP + alpha-D-Glucose <=> ADP + alpha-D-Glucose 6-phosphate (R01786, EC 2.7.1.2). Catalysed by glucokinase: glk (hp2017_1054).
Step 2: alpha-D-Glucose 6-phosphate <=> D-Fructose 6-phosphate (R13199, EC 5.3.1.9). Catalysed by glucose-6-phosphate isomerase: pgi (hp2017_1120).
Step 3: D-Fructose 6-phosphate => D-Fructose 1,6-bisphosphate. Reaction R00756 or R05805.
Step 4: D-Fructose 1,6-bisphosphate <=> Glycerone phosphate + D-Glyceraldehyde 3-phosphate (R01068, EC 4.1.2.13). Catalysed by fructose-bisphosphate aldolase, class II: fba (hp2017_0180).
Step 5: Glycerone phosphate <=> D-Glyceraldehyde 3-phosphate. D-Glyceraldehyde 3-phosphate <=> Glycerone phosphate (R01015, EC 5.3.1.1). Catalysed by triosephosphate isomerase (TIM): tpiA (hp2017_0198).
Step 6: D-Glyceraldehyde 3-phosphate <=> 3-Phospho-D-glyceroyl phosphate. D-Glyceraldehyde 3-phosphate + Orthophosphate + NAD+ <=> 3-Phospho-D-glyceroyl phosphate + NADH + H+ (R01061, EC 1.2.1.12). Catalysed by glyceraldehyde 3-phosphate dehydrogenase (phosphorylating): hp2017_0904, hp2017_1306.
Step 7: 3-Phospho-D-glyceroyl phosphate <=> 3-Phospho-D-glycerate. ATP + 3-Phospho-D-glycerate <=> ADP + 3-Phospho-D-glyceroyl phosphate (R01512, EC 2.7.2.3). Catalysed by phosphoglycerate kinase: pgk (hp2017_1305).
Step 8: 3-Phospho-D-glycerate <=> 2-Phospho-D-glycerate. 2-Phospho-D-glycerate <=> 3-Phospho-D-glycerate (R01518, EC 5.4.2.12). Catalysed by 2,3-bisphosphoglycerate-independent phosphoglycerate mutase: pgm (hp2017_0954).
Step 9: 2-Phospho-D-glycerate <=> Phosphoenolpyruvate. 2-Phospho-D-glycerate <=> Phosphoenolpyruvate + H2O (R00658, EC 4.2.1.11). Catalysed by enolase 1/2/3: eno (hp2017_0159).
Step 10: Phosphoenolpyruvate => Pyruvate. Reaction R00200.

[Further reactions]
D-Fructose 1,6-bisphosphate => D-Fructose 6-phosphate. D-Fructose 1,6-bisphosphate + H2O <=> D-Fructose 6-phosphate + Orthophosphate (R00762, EC 3.1.3.11). Catalysed by fructose-1,6-bisphosphatase I: fbp (hp2017_1483).
Pyruvate <=> Acetyl-CoA. 2 Reduced ferredoxin + Acetyl-CoA + CO2 + 2 H+ <=> 2 Oxidized ferredoxin + Pyruvate + CoA (R01196, EC 1.2.7.11). Catalysed by 2-oxoglutarate/2-oxoacid ferredoxin oxidoreductase subunit alpha: oorA (hp2017_0577); 2-oxoglutarate/2-oxoacid ferredoxin oxidoreductase subunit beta: oorB (hp2017_0578).
beta-D-Glucose => beta-D-Glucose 6-phosphate. ATP + beta-D-Glucose <=> ADP + beta-D-Glucose 6-phosphate (R01600, EC 2.7.1.2). Catalysed by glucokinase: glk.
alpha-D-Glucose 6-phosphate <=> beta-D-Glucose 6-phosphate (R02739, EC 5.3.1.9). Catalysed by glucose-6-phosphate isomerase: pgi.
alpha-D-Glucose 6-phosphate <=> beta-D-Fructose 6-phosphate (R02740, EC 5.3.1.9). Catalysed by glucose-6-phosphate isomerase: pgi.
Pyruvate <=> Phosphoenolpyruvate. ATP + Pyruvate + H2O <=> AMP + Phosphoenolpyruvate + Orthophosphate (R00199, EC 2.7.9.2). Catalysed by pyruvate, water dikinase: ppsA (hp2017_0126).
Ethanol <=> Acetaldehyde. Ethanol + NADP+ <=> Acetaldehyde + NADPH + H+ (R00746, EC 1.1.1.2). Catalysed by alcohol dehydrogenase (NADP+): hp2017_1055, hp2017_1471.
D-Glucose 1-phosphate <=> alpha-D-Glucose 6-phosphate (R00959, EC 5.4.2.2). Catalysed by phosphomannomutase / phosphoglucomutase: hp2017_1233.

[Modules complete in this genome]
Pyruvate oxidation, pyruvate => acetyl-CoA (M00307)
